One subsystem of alpha_day_RS_DM (Subasree514/Flux_Simulations), a genome-scale metabolic model of an organism or community that the file does not name: 4 reactions.

reaction | equation | compartment | EC | gene rule | PMID
MALIC-NADP-RXN:Malate dehydrogenase (oxaloacetate decarboxylating) (NADP+) | L-Malate + NADP → CARBON-DIOXIDE + NADPH + Pyruvate | cytoplasm | 1.1.1.40 | - | -
PYRUVATEORTHOPHOSPHATE-DIKINASE-RXN:Pyruvate,phosphate dikinase | ATP + Pyruvate + Pi → AMP + PHOSPHO-ENOL-PYRUVATE + PPi + H+ | cytoplasm | 2.7.9.1 | - | -
MALIC-NADP-RXN:Malate dehydrogenase (oxaloacetate decarboxylating) (NADP+) | L-Malate + NADP → CARBON-DIOXIDE + NADPH + Pyruvate | plastid | 1.1.1.40 | - | -
PYRUVATEORTHOPHOSPHATE-DIKINASE-RXN:Pyruvate,phosphate dikinase | ATP + Pyruvate + Pi → AMP + PHOSPHO-ENOL-PYRUVATE + PPi + H+ | plastid | 2.7.9.1 | - | -

Subsystem: C4 photosynthetic carbon assimilation cycle, NADP-ME type